One subsystem of 709 (emmaatlls/git_repository_emma), a genome-scale metabolic model of an organism or community that the file does not name: 36 reactions and 13 genes.
The model file names no subsystems; reactions are grouped by the subsystem or pathway that their identifiers have in BiGG, VMH, KEGG or MetaCyc, so a group may be only a fragment of its pathway.

reaction | equation | compartment | EC | gene rule | PMID
Adenylate kinase (Inorganic triphosphate) | AMP + Inorganic triphosphate <=> ADP + Diphosphate | cytosol | 2.7.4.3 | BFONLB_05764 | -
ADPribose diphosphatase | ADPribose + H2O => AMP + Alpha-D-Ribose 5-phosphate + 2 H+ | cytosol | - | BFONLB_04101 | -
Carbamate kinase | ATP + CO2 + Ammonium => ADP + Carbamoyl phosphate + 2 H+ | cytosol | - | BFONLB_05469 | -
DTTP cytidine 5'-phosphotransferase | Cytidine + DTTP <=> CMP + DTDP + H+ | cytosol | - | BFONLB_02858 | -
NAD kinase dTTP | DTTP + NAD+ <=> DTDP + NADP+ + H+ | cytosol | - | BFONLB_04656 | -
CMP deaminase | CMP + H2O + H+ => Ammonium + UMP | cytosol | 3.5.4.12 | BFONLB_07111 | -
CTP synthase  NH3 | ATP + Ammonium + UTP => ADP + CTP + 2 H+ + Phosphate | cytosol | 6.3.4.2 | BFONLB_06116 | -
Cytidine kinase (ATP) | ATP + Cytidine => ADP + CMP + H+ | cytosol | - | BFONLB_02858 | -
Cytidine kinase (GTP) | Cytidine + GTP => CMP + GDP + H+ | cytosol | - | BFONLB_02858 | -
Cytidylate kinase (dCMP,dGTP) | Cytidine + DGTP <=> CMP + DGDP + H+ | cytosol | - | BFONLB_02858 | -
DATP cytidine 5'-phosphotransferase | Cytidine + DATP => CMP + DADP + H+ | cytosol | - | BFONLB_02858 | -
Deoxyadenosine kinase | ATP + Deoxyadenosine => ADP + DAMP + H+ | cytosol | - | BFONLB_05900 | -
DATP uridine 5'-phosphotransferase | DATP + Uridine => DADP + UMP + H+ | cytosol | - | BFONLB_02858 | -
DCTP cytidine 5'-phosphotransferase | Cytidine + DCTP => CMP + DCDP + H+ | cytosol | - | BFONLB_02858 | -
ATP deoxyguanosine 5'-phosphotransferase | ATP + Deoxyguanosine => ADP + DGMP + H+ | cytosol | - | BFONLB_05900 | -
DGTP uridine 5'-phosphotransferase | DGTP + Uridine => DGDP + UMP + H+ | cytosol | - | BFONLB_02858 | -
DTTP uridine 5'-phosphotransferase | DTTP + Uridine => DTDP + UMP + H+ | cytosol | - | BFONLB_02858 | -
DUTP cytidine 5'-phosphotransferase | Cytidine + DUTP => CMP + DUDP + H+ | cytosol | - | BFONLB_02858 | -
Deoxyuridine phosphorylase | Deoxyuridine + Phosphate <=> 2-Deoxy-D-ribose 1-phosphate + Uracil | cytosol | - | BFONLB_01639 | -
DUTP uridine 5'-phosphotransferase | DUTP + Uridine => DUDP + UMP + H+ | cytosol | - | BFONLB_02858 | -
Glutamyl-tRNA synthetase | ATP + L-Glutamate + TRNA (Glu) => AMP + L-Glutamyl-tRNA(Glu) + Diphosphate | cytosol | - | BFONLB_05807 | -
5-Methylcytosine aminohydrolase | 5-Methylcytosine + H2O + H+ => Ammonium + Thymine | cytosol | 3.5.4.1 | BFONLB_05897 or BFONLB_06941 | -
Nucleoside triphosphate pyrophosphorylase (ditp) | DITP(4-) + H2O => DIMP C10H12N4O7P + Diphosphate + H+ | cytosol | - | BFONLB_06951 | -
Nucleoside triphosphate pyrophosphorylase (xtp) | H2O + XTP => Diphosphate + Xanthosine 5'-phosphate + H+ | cytosol | - | BFONLB_06951 | -
Nucleoside triphosphate pyrophosphorylase (dgtp) | DGTP + H2O => DGMP + Diphosphate + H+ | cytosol | - | BFONLB_06951 | -
Nucleoside triphosphate pyrophosphorylase (gtp) | GTP + H2O => GMP + Diphosphate + H+ | cytosol | - | BFONLB_06951 | -
Nucleoside triphosphate pyrophosphorylase (utp) | H2O + UTP => Diphosphate + UMP + H+ | cytosol | - | BFONLB_06951 | -
Nucleoside triphosphate pyrophosphorylase (itp) | H2O + ITP => IMP + Diphosphate + H+ | cytosol | - | BFONLB_06951 | -
Pyrimidine-nucleoside phosphorylase (cytosine) | Cytidine + Phosphate <=> Cytosine + Alpha-D-Ribose 1-phosphate | cytosol | - | BFONLB_01639 | -
Pyrimidine-nucleoside phosphorylase (uracil) | Phosphate + Uridine => Alpha-D-Ribose 1-phosphate + Uracil | cytosol | - | BFONLB_01639 | -
UTP cytidine 5'-phosphotransferase | Cytidine + UTP => CMP + UDP + H+ | cytosol | - | BFONLB_02858 | -
DCTP uridine 5'-phosphotransferase | DCTP + Uridine => DCDP + UMP + H+ | cytosol | - | BFONLB_02858 | -
UTP uridine 5'-phosphotransferase | Uridine + UTP => UDP + UMP + H+ | cytosol | - | BFONLB_02858 | -
Uridine kinase (ATP:Uridine) | ATP + Uridine => ADP + UMP + H+ | cytosol | - | BFONLB_02858 | -
Uridine kinase (GTP:Uridine) | GTP + Uridine => GDP + UMP + H+ | cytosol | - | BFONLB_02858 | -
Uridine kinase (ITP:Uridine) | ITP + Uridine => IDP + UMP + H+ | cytosol | - | BFONLB_02858 | -

Subsystem: Nucleotide Metabolism